# Fatty acid biosynthesis - Candidatus Profftella armatura (Diaphorina cf. continua)
KEGG pathway parm00061
Organism: Candidatus Profftella armatura (Diaphorina cf. continua) (Prokaryotes > Bacteria > Betaproteobacteria > Profftella)
Projected from a reference pathway through KEGG orthologs, so not all of it need apply to this organism.
Only part of this genome's gene assignments is listed here.
Class: Metabolism > Lipid metabolism

Reactions:
  Acetyl-CoA <=> Malonyl-CoA. ATP + Acetyl-CoA + HCO3- <=> ADP + Orthophosphate + Malonyl-CoA (R00742, EC 6.4.1.2). Catalysed by acetyl-CoA carboxylase, biotin carboxylase subunit: accC (PADco_0630); acetyl-CoA carboxylase carboxyl transferase subunit beta: accD (PADco_1020); acetyl-CoA carboxylase biotin carboxyl carrier protein: accB (PADco_0640).
